Genome-scale model of Yarrowia lipolytica W29 (yhong075-sketch/iyali26_gem): Porphyrin and chlorophyll metabolism
Organism: Yarrowia lipolytica
13 reactions and 14 genes.

reaction | equation | compartment | EC | gene rule | PMID
R61: 5-aminolevulinate synthase | L-glycine + succinyl-CoA -> CO2 + CoA + 5-aminolevulinate | mitochondria | 2.3.1.37 | COBRAProtein62 | -
R667: porphobilinogen synthase | 2 5-aminolevulinate -> 2 H2O + porphobilinogen | cytoplasm | 4.2.1.24 | YALI1_F27686g | -
R409: hydroxymethylbilane synthase | H2O + 4 porphobilinogen -> 4 ammonium + preuroporphyrinogen + 8 H+_p+1 | cytoplasm | 2.5.1.61 | COBRAProtein436 | -
R240: coproporphyrinogen oxidase (O2 required) | 4 H+_p+1 + oxygen + coproporphyrinogen III -> 2 H2O + 2 CO2 + protoporphyrinogen | cytoplasm | 1.3.3.3 | YALI1_E35410g | -
R726: sirohydrochlorin dehydrogenase | NAD + precorrin-2 + 7 H+_p+1 -> NADH + sirohydrochlorin | cytoplasm | 1.3.1.76 | COBRAProtein621 | -
R727: sirohydrochlorin ferrochetalase | sirohydrochlorin + iron_Fe -> 3 H+_p+1 + siroheme | cytoplasm | 4.99.1.4 | COBRAProtein621 | -
R792: uroporphyrinogen-III synthase | preuroporphyrinogen + 8 H+_p+1 -> H2O + uroporphyrinogen III | cytoplasm | 4.2.1.75 | YALI1_F13039g | -
R790: uroporphyrinogen decarboxylase (uroporphyrinogen III) | uroporphyrinogen III -> 4 H+_p+1 + 4 CO2 + coproporphyrinogen III | cytoplasm | 4.1.1.37 | YALI1_C02391g | -
R791: uroporphyrinogen methyltransferase | 2 S-adenosyl-L-methionine + uroporphyrinogen III -> 9 H+_p+1 + 2 S-adenosyl-L-homocysteine + precorrin-2 | cytoplasm | 2.1.1.107 | COBRAProtein660 | -
R674: protoporphyrinogen oxidase | 3 oxygen + 2 protoporphyrinogen -> 6 H2O + 2 protoporphyrin | mitochondria | 1.3.3.4 | YALI1_D30196g | -
R302: ferrochelatase | iron_Fe + protoporphyrin -> 2 H+_p+1 + ferroheme b | mitochondria | 4.99.1.1, 4.98.1.1 | YALI1_F25924g | -
R384: Heme O synthase | H2O + ferroheme b + farnesyl diphosphate + 5 H+_p+1 -> diphosphate + heme o | mitochondria | 2.5.1.-, 2.5.1.141 | COBRAProtein413 | -
R383: heme O monooxygenase | NADH + oxygen + heme o -> H2O + NAD + heme a + 2 H+_p+1 | mitochondria | 1.18.1.6 | YALI1_B19490g and YALI1_F32002g and YALI1_B03314g | -